Path2Models BMID000000140654: alpha-Linolenic acid metabolism
Organism: Methylobacterium extorquens (strain DSM 5838 / DM4)
10 reactions and 9 genes.
The model assigns no subsystems; reactions are grouped by the KEGG pathway of their KEGG reaction, so a group may be only a fragment of its pathway. Arrows are two-way because the pipeline did not curate directions.

1. R07895, EC 2.3.1.16
   CoA + OPC6-3-ketoacyl-CoA <-> acetyl-CoA(4-) + OPC4-CoA  (intracellular)
   Genes: MetaCyc_GJA1_3956_MONOMER or MetaCyc_GJA1_4190_MONOMER

2. R07891, EC 2.3.1.16
   CoA + OPC8-3-ketoacyl-CoA <-> acetyl-CoA(4-) + OPC6-CoA  (intracellular)
   Genes: MetaCyc_GJA1_3956_MONOMER or MetaCyc_GJA1_4190_MONOMER

3. R07899, EC 2.3.1.16
   CoA + OPC4-3-ketoacyl-CoA <-> acetyl-CoA(4-) + jasmonoyl-CoA  (intracellular)
   Genes: MetaCyc_GJA1_3956_MONOMER or MetaCyc_GJA1_4190_MONOMER

4. R07902, EC 3.1.2.20, 3.2.1.-
   H2O + jasmonoyl-CoA <-> H(+) + CoA + (+)-7-iso-jasmonate  (intracellular)
   Genes: MetaCyc_GJA1_2799_MONOMER or MetaCyc_GJA1_5727_MONOMER

5. R07898, EC 1.1.1.211, 1.1.1.35
   H(+) + NADH(2-) + OPC4-3-ketoacyl-CoA <-> OPC4-3-hydroxyacyl-CoA + NAD(+)  (intracellular)
   Genes: MetaCyc_GJA1_3953_MONOMER

6. R07897, EC 4.2.1.17, 4.2.1.74
   H2O + OPC4-trans-2-enoyl-CoA <-> OPC4-3-hydroxyacyl-CoA  (intracellular)
   Genes: MetaCyc_GJA1_4514_MONOMER or MetaCyc_GJA1_5154_MONOMER or MetaCyc_GJA1_5382_MONOMER or MetaCyc_GJA1_5608_MONOMER

7. R07894, EC 1.1.1.211, 1.1.1.35
   H(+) + NADH(2-) + OPC6-3-ketoacyl-CoA <-> OPC6-3-hydroxyacyl-CoA + NAD(+)  (intracellular)
   Genes: MetaCyc_GJA1_3953_MONOMER

8. R07893, EC 4.2.1.17, 4.2.1.74
   H2O + OPC6-trans-2-enoyl-CoA <-> OPC6-3-hydroxyacyl-CoA  (intracellular)
   Genes: MetaCyc_GJA1_4514_MONOMER or MetaCyc_GJA1_5154_MONOMER or MetaCyc_GJA1_5382_MONOMER or MetaCyc_GJA1_5608_MONOMER

9. R07890, EC 1.1.1.211, 1.1.1.35
   H(+) + NADH(2-) + OPC8-3-ketoacyl-CoA <-> OPC8-3-hydroxyacyl-CoA + NAD(+)  (intracellular)
   Genes: MetaCyc_GJA1_3953_MONOMER

10. R07889, EC 4.2.1.17, 4.2.1.74
   H2O + OPC8-trans-2-enoyl-CoA <-> OPC8-3-hydroxyacyl-CoA  (intracellular)
   Genes: MetaCyc_GJA1_4514_MONOMER or MetaCyc_GJA1_5154_MONOMER or MetaCyc_GJA1_5382_MONOMER or MetaCyc_GJA1_5608_MONOMER

Genes: MetaCyc_GJA1_3956_MONOMER, MetaCyc_GJA1_4190_MONOMER, MetaCyc_GJA1_2799_MONOMER, MetaCyc_GJA1_5727_MONOMER, MetaCyc_GJA1_3953_MONOMER, MetaCyc_GJA1_4514_MONOMER, MetaCyc_GJA1_5154_MONOMER, MetaCyc_GJA1_5382_MONOMER, MetaCyc_GJA1_5608_MONOMER